One subsystem of Lactobacillus sp. UMNPBX15 (Tjmoutinho/Lactobacillus), a genome-scale metabolic model of Lactobacillus sp. UMNPBX15: 7 reactions and 1 gene.
The model file names no subsystems; reactions are grouped by the subsystem or pathway that their identifiers have in BiGG, VMH, KEGG or MetaCyc, so a group may be only a fragment of its pathway.

1. L-Tyrosine:2-oxoglutarate aminotransferase, EC 2.6.1.1, 2.6.1.5, 2.6.1.57
   2-Oxoglutarate + L-Tyrosine ⇌ L-Glutamate + p-hydroxyphenylpyruvate  (cytosol)
   Genes: 2042032_._3_._peg_._483

2. S-adenosyl-L-methionine:3-(all-trans-octaprenyl)benzene-1,2-diol 2-O-methyltransferase, EC 2.1.1.222
   S-Adenosyl-L-methionine + 2-Octaprenyl-6-hydroxyphenol → S-Adenosyl-homocysteine + H+ + 2-Octaprenyl-6-methoxyphenol  (cytosol)

3. all-trans-octaprenyl-diphosphate:4-hydroxybenzoate 3-octaprenyltransferase, EC 2.5.1.-, 2.5.1.39
   4-Hydroxybenzoate + Farnesylfarnesylgeraniol → PPi + H+ + 3-Octaprenyl-4-hydroxybenzoate  (cytosol)

4. 3-octaprenyl-4-hydroxybenzoate carboxy-lyase, EC 4.1.1.-
   H+ + 3-Octaprenyl-4-hydroxybenzoate → CO2 + 2-Octaprenylphenol  (cytosol)

5. rxn03397_c, EC 2.1.1.201
   S-Adenosyl-L-methionine + 2-Octaprenyl-6-methoxy-1,4-benzoquinone → S-Adenosyl-homocysteine + H+ + 2-Octaprenyl-3-methyl-6-methoxy-1,4-benzoquinone  (cytosol)

6. 2-Octaprenyl-3-methyl-6-methoxy-1,4-benzoquinone ,NADPH2:oxygen oxidoreductase, EC 1.14.13.-
   NADPH + O2 + H+ + 2-Octaprenyl-3-methyl-6-methoxy-1,4-benzoquinone → H2O + NADP + 2-Octaprenyl-3-methyl-5-hydroxy-6-methoxy-1,4-benzoquinone  (cytosol)

7. 3-demethylubiquinone-9 3-o-methyltransferase, EC 2.1.1.64
   S-Adenosyl-L-methionine + 2-Octaprenyl-3-methyl-5-hydroxy-6-methoxy-1,4-benzoquinone → S-Adenosyl-homocysteine + H+ + Ubiquinone-8  (cytosol)

Subsystem: Ubiquinone and other terpenoid-quinone biosynthesis